A KEGG organism pathway
Organism: Flavobacterium keumense (Prokaryotes > Bacteria > Bacteroidota > Flavobacterium)
Derived from the reference map by orthology, which does not show that the pathway is active here.
Only part of this genome's gene assignments is listed here.

Reaction sequence 1:
1. Acetyl-[acyl-carrier protein] + Malonyl-[acyl-carrier protein] => Acetoacetyl-[acp]. Acetyl-[acyl-carrier protein] + Malonyl-[acyl-carrier protein] <=> Acetoacetyl-[acp] + CO2 + Acyl-carrier protein (R04355, EC 2.3.1.179). Catalysed by 3-oxoacyl-[acyl-carrier-protein] synthase II: fabF (MG292_03685).
2. Acetoacetyl-[acp] => (3R)-3-Hydroxybutanoyl-[acyl-carrier protein]. (3R)-3-Hydroxybutanoyl-[acyl-carrier protein] + NADP+ <=> Acetoacetyl-[acp] + NADPH + H+ (R04533, EC 1.1.1.100). Catalysed by 3-oxoacyl-[acyl-carrier protein] reductase: fabG (MG292_08755).
3. (3R)-3-Hydroxybutanoyl-[acyl-carrier protein] => But-2-enoyl-[acyl-carrier protein]. (3R)-3-Hydroxybutanoyl-[acyl-carrier protein] <=> But-2-enoyl-[acyl-carrier protein] + H2O (R04428, EC 4.2.1.59). Catalysed by UDP-3-O-[3-hydroxymyristoyl] N-acetylglucosamine deacetylase / 3-hydroxyacyl-[acyl-carrier-protein] dehydratase: MG292_08800.
4. But-2-enoyl-[acyl-carrier protein] => Butyryl-[acp]. Butyryl-[acp] + NAD+ <=> But-2-enoyl-[acyl-carrier protein] + NADH + H+ (R04429, EC 1.3.1.9). Catalysed by enoyl-[acyl-carrier protein] reductase / trans-2-enoyl-CoA reductase (NAD+): MG292_09005; enoyl-[acyl-carrier protein] reductase II: MG292_06020.
5. Butyryl-[acp] + Malonyl-[acyl-carrier protein] => 3-Oxohexanoyl-[acp]. Butyryl-[acp] + Malonyl-[acyl-carrier protein] <=> 3-Oxohexanoyl-[acp] + CO2 + Acyl-carrier protein (R04952, EC 2.3.1.179). Catalysed by 3-oxoacyl-[acyl-carrier-protein] synthase II: fabF.
6. 3-Oxohexanoyl-[acp] => (3R)-3-Hydroxyhexanoyl-[acyl-carrier protein]. (3R)-3-Hydroxyhexanoyl-[acyl-carrier protein] + NADP+ <=> 3-Oxohexanoyl-[acp] + NADPH + H+ (R04953, EC 1.1.1.100). Catalysed by 3-oxoacyl-[acyl-carrier protein] reductase: fabG.
7. (3R)-3-Hydroxyhexanoyl-[acyl-carrier protein] => trans-Hex-2-enoyl-[acp]. (3R)-3-Hydroxyhexanoyl-[acyl-carrier protein] <=> trans-Hex-2-enoyl-[acp] + H2O (R04954, EC 4.2.1.59). Catalysed by UDP-3-O-[3-hydroxymyristoyl] N-acetylglucosamine deacetylase / 3-hydroxyacyl-[acyl-carrier-protein] dehydratase: MG292_08800.
8. trans-Hex-2-enoyl-[acp] => Hexanoyl-[acp]. Hexanoyl-[acp] + NAD+ <=> trans-Hex-2-enoyl-[acp] + NADH + H+ (R04955, EC 1.3.1.9). Catalysed by enoyl-[acyl-carrier protein] reductase / trans-2-enoyl-CoA reductase (NAD+): MG292_09005; enoyl-[acyl-carrier protein] reductase II: MG292_06020.
9. Hexanoyl-[acp] + Malonyl-[acyl-carrier protein] => 3-Oxooctanoyl-[acp]. Hexanoyl-[acp] + Malonyl-[acyl-carrier protein] <=> 3-Oxooctanoyl-[acp] + CO2 + Acyl-carrier protein (R04957, EC 2.3.1.179). Catalysed by 3-oxoacyl-[acyl-carrier-protein] synthase II: fabF.
10. 3-Oxooctanoyl-[acp] => (3R)-3-Hydroxyoctanoyl-[acyl-carrier protein]. (3R)-3-Hydroxyoctanoyl-[acyl-carrier protein] + NADP+ <=> 3-Oxooctanoyl-[acp] + NADPH + H+ (R04536, EC 1.1.1.100). Catalysed by 3-oxoacyl-[acyl-carrier protein] reductase: fabG.
11. (3R)-3-Hydroxyoctanoyl-[acyl-carrier protein] => trans-Oct-2-enoyl-[acp]. (3R)-3-Hydroxyoctanoyl-[acyl-carrier protein] <=> trans-Oct-2-enoyl-[acp] + H2O (R04537, EC 4.2.1.59). Catalysed by UDP-3-O-[3-hydroxymyristoyl] N-acetylglucosamine deacetylase / 3-hydroxyacyl-[acyl-carrier-protein] dehydratase: MG292_08800.
12. trans-Oct-2-enoyl-[acp] => Octanoyl-[acp]. Octanoyl-[acp] + NAD+ <=> trans-Oct-2-enoyl-[acp] + NADH + H+ (R04958, EC 1.3.1.9). Catalysed by enoyl-[acyl-carrier protein] reductase / trans-2-enoyl-CoA reductase (NAD+): MG292_09005; enoyl-[acyl-carrier protein] reductase II: MG292_06020.
13. Octanoyl-[acp] + Malonyl-[acyl-carrier protein] => 3-Oxodecanoyl-[acp]. Octanoyl-[acp] + Malonyl-[acyl-carrier protein] <=> 3-Oxodecanoyl-[acp] + CO2 + Acyl-carrier protein (R04960, EC 2.3.1.179). Catalysed by 3-oxoacyl-[acyl-carrier-protein] synthase II: fabF.
14. 3-Oxodecanoyl-[acp] => (3R)-3-Hydroxydecanoyl-[acyl-carrier protein]. (3R)-3-Hydroxydecanoyl-[acyl-carrier protein] + NADP+ <=> 3-Oxodecanoyl-[acp] + NADPH (R04534, EC 1.1.1.100). Catalysed by 3-oxoacyl-[acyl-carrier protein] reductase: fabG.
15. (3R)-3-Hydroxydecanoyl-[acyl-carrier protein] => trans-Dec-2-enoyl-[acp]. (3R)-3-Hydroxydecanoyl-[acyl-carrier protein] <=> trans-Dec-2-enoyl-[acp] + H2O (R04535, EC 4.2.1.59). Catalysed by UDP-3-O-[3-hydroxymyristoyl] N-acetylglucosamine deacetylase / 3-hydroxyacyl-[acyl-carrier-protein] dehydratase: MG292_08800.
16. trans-Dec-2-enoyl-[acp] => Decanoyl-[acp]. Decanoyl-[acp] + NAD+ <=> trans-Dec-2-enoyl-[acp] + NADH + H+ (R04961, EC 1.3.1.9). Catalysed by enoyl-[acyl-carrier protein] reductase / trans-2-enoyl-CoA reductase (NAD+): MG292_09005; enoyl-[acyl-carrier protein] reductase II: MG292_06020.
17. Decanoyl-[acp] + Malonyl-[acyl-carrier protein] => 3-Oxododecanoyl-[acp]. Decanoyl-[acp] + Malonyl-[acyl-carrier protein] <=> 3-Oxododecanoyl-[acp] + CO2 + Acyl-carrier protein (R04963, EC 2.3.1.179). Catalysed by 3-oxoacyl-[acyl-carrier-protein] synthase II: fabF.
18. 3-Oxododecanoyl-[acp] => (3R)-3-Hydroxydodecanoyl-[acyl-carrier protein]. (3R)-3-Hydroxydodecanoyl-[acyl-carrier protein] + NADP+ <=> 3-Oxododecanoyl-[acp] + NADPH + H+ (R04964, EC 1.1.1.100). Catalysed by 3-oxoacyl-[acyl-carrier protein] reductase: fabG.
19. (3R)-3-Hydroxydodecanoyl-[acyl-carrier protein] => trans-Dodec-2-enoyl-[acp]. (3R)-3-Hydroxydodecanoyl-[acyl-carrier protein] <=> trans-Dodec-2-enoyl-[acp] + H2O (R04965, EC 4.2.1.59). Catalysed by UDP-3-O-[3-hydroxymyristoyl] N-acetylglucosamine deacetylase / 3-hydroxyacyl-[acyl-carrier-protein] dehydratase: MG292_08800.
20. trans-Dodec-2-enoyl-[acp] => Dodecanoyl-[acyl-carrier protein]. Dodecanoyl-[acyl-carrier protein] + NAD+ <=> trans-Dodec-2-enoyl-[acp] + NADH + H+ (R04724, EC 1.3.1.9). Catalysed by enoyl-[acyl-carrier protein] reductase / trans-2-enoyl-CoA reductase (NAD+): MG292_09005; enoyl-[acyl-carrier protein] reductase II: MG292_06020.
21. Dodecanoyl-[acyl-carrier protein] + Malonyl-[acyl-carrier protein] => 3-Oxotetradecanoyl-[acp]. Dodecanoyl-[acyl-carrier protein] + Malonyl-[acyl-carrier protein] <=> 3-Oxotetradecanoyl-[acp] + CO2 + Acyl-carrier protein (R04726, EC 2.3.1.179). Catalysed by 3-oxoacyl-[acyl-carrier-protein] synthase II: fabF.
22. 3-Oxotetradecanoyl-[acp] => (3R)-3-Hydroxytetradecanoyl-[acyl-carrier protein]. (3R)-3-Hydroxytetradecanoyl-[acyl-carrier protein] + NADP+ <=> 3-Oxotetradecanoyl-[acp] + NADPH + H+ (R04566, EC 1.1.1.100). Catalysed by 3-oxoacyl-[acyl-carrier protein] reductase: fabG.
23. (3R)-3-Hydroxytetradecanoyl-[acyl-carrier protein] => trans-Tetradec-2-enoyl-[acp]. (3R)-3-Hydroxytetradecanoyl-[acyl-carrier protein] <=> trans-Tetradec-2-enoyl-[acp] + H2O (R04568, EC 4.2.1.59). Catalysed by UDP-3-O-[3-hydroxymyristoyl] N-acetylglucosamine deacetylase / 3-hydroxyacyl-[acyl-carrier-protein] dehydratase: MG292_08800.
24. trans-Tetradec-2-enoyl-[acp] => Tetradecanoyl-[acp]. Tetradecanoyl-[acp] + NAD+ <=> trans-Tetradec-2-enoyl-[acp] + NADH + H+ (R04966, EC 1.3.1.9). Catalysed by enoyl-[acyl-carrier protein] reductase / trans-2-enoyl-CoA reductase (NAD+): MG292_09005; enoyl-[acyl-carrier protein] reductase II: MG292_06020.
25. Tetradecanoyl-[acp] + Malonyl-[acyl-carrier protein] => 3-Oxohexadecanoyl-[acp]. Tetradecanoyl-[acp] + Malonyl-[acyl-carrier protein] <=> 3-Oxohexadecanoyl-[acp] + CO2 + Acyl-carrier protein (R04968, EC 2.3.1.179). Catalysed by 3-oxoacyl-[acyl-carrier-protein] synthase II: fabF.
26. 3-Oxohexadecanoyl-[acp] => (3R)-3-Hydroxypalmitoyl-[acyl-carrier protein]. (3R)-3-Hydroxypalmitoyl-[acyl-carrier protein] + NADP+ <=> 3-Oxohexadecanoyl-[acp] + NADPH + H+ (R04543, EC 1.1.1.100). Catalysed by 3-oxoacyl-[acyl-carrier protein] reductase: fabG.
27. (3R)-3-Hydroxypalmitoyl-[acyl-carrier protein] => trans-Hexadec-2-enoyl-[acp]. (3R)-3-Hydroxypalmitoyl-[acyl-carrier protein] <=> trans-Hexadec-2-enoyl-[acp] + H2O (R04544, EC 4.2.1.59). Catalysed by UDP-3-O-[3-hydroxymyristoyl] N-acetylglucosamine deacetylase / 3-hydroxyacyl-[acyl-carrier-protein] dehydratase: MG292_08800.
28. trans-Hexadec-2-enoyl-[acp] => Hexadecanoyl-[acp]. Hexadecanoyl-[acp] + NAD+ <=> trans-Hexadec-2-enoyl-[acp] + NADH + H+ (R04969, EC 1.3.1.9). Catalysed by enoyl-[acyl-carrier protein] reductase / trans-2-enoyl-CoA reductase (NAD+): MG292_09005; enoyl-[acyl-carrier protein] reductase II: MG292_06020.

Reaction sequence 2 (genes listed for only part of it):
1. Acetyl-CoA => Malonyl-CoA. ATP + Acetyl-CoA + HCO3- <=> ADP + Orthophosphate + Malonyl-CoA (R00742, EC 6.4.1.2). Catalysed by acetyl-CoA carboxylase, biotin carboxylase subunit: accC (MG292_03880); acetyl-CoA carboxylase carboxyl transferase subunit alpha: MG292_06330; acetyl-CoA carboxylase carboxyl transferase subunit beta: accD (MG292_04750); acetyl-CoA carboxylase biotin carboxyl carrier protein: accB (MG292_03875).
2. Malonyl-CoA => Malonyl-[acyl-carrier protein]. Malonyl-CoA + Acyl-carrier protein <=> CoA + Malonyl-[acyl-carrier protein] (R01626, EC 2.3.1.39). Catalysed by [acyl-carrier-protein] S-malonyltransferase: fabD (MG292_01135).
3. From the substrate of step 1: Acetyl-CoA => Acetyl-[acyl-carrier protein]. Reaction R01624.
4. Acetyl-[acyl-carrier protein] + Malonyl-[acyl-carrier protein] => Acetoacetyl-[acp]. Reaction R04355 (fabF), as in step 1 of reaction sequence 1.
Alternative to steps 3-4: Acetyl-CoA + Malonyl-[acyl-carrier protein] => Acetoacetyl-[acp]. Acetyl-CoA + Malonyl-[acyl-carrier protein] <=> Acetoacetyl-[acp] + CoA + CO2 (R10707, EC 2.3.1.180). Catalysed by 3-oxoacyl-[acyl-carrier-protein] synthase III: MG292_03870, MG292_05275, MG292_05885.

Further reactions:
(S)-3-Hydroxyhexadecanoyl-CoA <=> 3-Oxopalmitoyl-CoA. (S)-3-Hydroxyhexadecanoyl-CoA + NAD+ <=> 3-Oxopalmitoyl-CoA + NADH + H+ (R04737, EC 1.1.1.35). Catalysed by 3-hydroxyacyl-CoA dehydrogenase: MG292_10220.
3-Oxopalmitoyl-CoA <=> Tetradecanoyl-CoA + Acetyl-CoA. Tetradecanoyl-CoA + Acetyl-CoA <=> CoA + 3-Oxopalmitoyl-CoA (R03991, EC 2.3.1.16). Catalysed by acetyl-CoA acyltransferase: MG292_10225.
(S)-3-Hydroxytetradecanoyl-CoA <=> 3-Oxotetradecanoyl-CoA. (S)-3-Hydroxytetradecanoyl-CoA + NAD+ <=> 3-Oxotetradecanoyl-CoA + NADH (R04739, EC 1.1.1.35). Catalysed by 3-hydroxyacyl-CoA dehydrogenase: MG292_10220.
3-Oxotetradecanoyl-CoA <=> Lauroyl-CoA + Acetyl-CoA. Lauroyl-CoA + Acetyl-CoA <=> CoA + 3-Oxotetradecanoyl-CoA (R03858, EC 2.3.1.16). Catalysed by acetyl-CoA acyltransferase: MG292_10225.
(S)-3-Hydroxydodecanoyl-CoA <=> 3-Oxododecanoyl-CoA. (S)-3-Hydroxydodecanoyl-CoA + NAD+ <=> 3-Oxododecanoyl-CoA + NADH + H+ (R04741, EC 1.1.1.35). Catalysed by 3-hydroxyacyl-CoA dehydrogenase: MG292_10220.
3-Oxododecanoyl-CoA <=> Decanoyl-CoA + Acetyl-CoA. Decanoyl-CoA + Acetyl-CoA <=> CoA + 3-Oxododecanoyl-CoA (R04742, EC 2.3.1.16). Catalysed by acetyl-CoA acyltransferase: MG292_10225.
(S)-Hydroxydecanoyl-CoA <=> 3-Oxodecanoyl-CoA. (S)-Hydroxydecanoyl-CoA + NAD+ <=> 3-Oxodecanoyl-CoA + NADH + H+ (R04743, EC 1.1.1.35). Catalysed by 3-hydroxyacyl-CoA dehydrogenase: MG292_10220.
3-Oxodecanoyl-CoA <=> Octanoyl-CoA + Acetyl-CoA. Octanoyl-CoA + Acetyl-CoA <=> CoA + 3-Oxodecanoyl-CoA (R03778, EC 2.3.1.16). Catalysed by acetyl-CoA acyltransferase: MG292_10225.
(S)-3-Hydroxyoctanoyl-CoA <=> 3-Oxooctanoyl-CoA. (S)-3-Hydroxyoctanoyl-CoA + NAD+ <=> 3-Oxooctanoyl-CoA + NADH + H+ (R04745, EC 1.1.1.35). Catalysed by 3-hydroxyacyl-CoA dehydrogenase: MG292_10220.
3-Oxooctanoyl-CoA <=> Hexanoyl-CoA + Acetyl-CoA. Hexanoyl-CoA + Acetyl-CoA <=> CoA + 3-Oxooctanoyl-CoA (R04747, EC 2.3.1.16). Catalysed by acetyl-CoA acyltransferase: MG292_10225.
(S)-Hydroxyhexanoyl-CoA <=> 3-Oxohexanoyl-CoA. (S)-Hydroxyhexanoyl-CoA + NAD+ <=> 3-Oxohexanoyl-CoA + NADH + H+ (R04748, EC 1.1.1.35). Catalysed by 3-hydroxyacyl-CoA dehydrogenase: MG292_10220.
3-Oxohexanoyl-CoA <=> Butanoyl-CoA + Acetyl-CoA. Acetyl-CoA + Butanoyl-CoA <=> CoA + 3-Oxohexanoyl-CoA (R01177, EC 2.3.1.16, 2.3.1.9). Catalysed by acetyl-CoA C-acetyltransferase: MG292_08110; acetyl-CoA acyltransferase: MG292_10225.
(S)-3-Hydroxybutanoyl-CoA <=> Acetoacetyl-CoA. (S)-3-Hydroxybutanoyl-CoA + NAD+ <=> Acetoacetyl-CoA + NADH + H+ (R01975, EC 1.1.1.35). Catalysed by 3-hydroxyacyl-CoA dehydrogenase: MG292_10220.
Acetoacetyl-CoA <=> Acetyl-CoA. 2 Acetyl-CoA <=> CoA + Acetoacetyl-CoA (R00238, EC 2.3.1.16, 2.3.1.9). Catalysed by acetyl-CoA C-acetyltransferase: MG292_08110; acetyl-CoA acyltransferase: MG292_10225.
Hexadecanoic acid => Palmitoyl-CoA. ATP + Hexadecanoic acid + CoA <=> AMP + Palmitoyl-CoA + Diphosphate (R01280, EC 6.2.1.3). Catalysed by long-chain-fatty-acid---CoA ligase: MG292_10210.
Hexadecanoyl-[acp] => 3-Oxostearoyl-[acp]. Hexadecanoyl-[acp] + Malonyl-[acyl-carrier protein] <=> 3-Oxostearoyl-[acp] + Acyl-carrier protein + CO2 (R07762, EC 2.3.1.179). Catalysed by 3-oxoacyl-[acyl-carrier-protein] synthase II: fabF.
3-Oxostearoyl-[acp] => (3R)-3-Hydroxyoctadecanoyl-[acyl-carrier protein]. 3-Oxostearoyl-[acp] + NADPH + H+ <=> (3R)-3-Hydroxyoctadecanoyl-[acyl-carrier protein] + NADP+ (R07763, EC 1.1.1.100). Catalysed by 3-oxoacyl-[acyl-carrier protein] reductase: fabG.
(2E)-Octadecenoyl-[acp] => Octadecanoyl-[acyl-carrier protein]. (2E)-Octadecenoyl-[acp] + NADH + H+ <=> Octadecanoyl-[acyl-carrier protein] + NAD+ (R07765, EC 1.3.1.9). Catalysed by enoyl-[acyl-carrier protein] reductase II: MG292_06020.
Links Octadecanoyl-[acyl-carrier protein] and Oleoyl-[acyl-carrier protein]. Octadecanoyl-[acyl-carrier protein] + 2 Reduced ferredoxin + Oxygen + 2 H+ <=> Oleoyl-[acyl-carrier protein] + 2 Oxidized ferredoxin + 2 H2O (R03370, EC 1.14.19.2). Catalysed by acyl-[acyl-carrier protein] desaturase: MG292_03260.

The pathway described above: Fatty acid metabolism - Flavobacterium keumense
KEGG pathway fke01212
Class: Pathway map

Modules complete in this genome:
beta-Oxidation, acyl-CoA synthesis (M00086)
Fatty acid biosynthesis, initiation (M00082)
Fatty acid biosynthesis, elongation (M00083)
